One subsystem of SRR9221938.asm1 (Gibbons-Lab/2021_microbiome_course_data), a genome-scale metabolic model of an organism or community that the file does not name: 17 reactions and 23 genes.
The model file names no subsystems; reactions are grouped by the subsystem or pathway that their identifiers have in BiGG, VMH, KEGG or MetaCyc, so a group may be only a fragment of its pathway.

1. Aminopropanol dehydrogenase reversible, EC 1.1.1.75, 2.3.1.37
   Aminoacetone + H+ + NADH <=> 1-Aminopropan-2-ol + NAD+  (cytosol)
   Genes: k141_216_7

2. Aspartate kinase, EC 2.7.2.4
   L-Aspartate + ATP <=> 4-Phospho-L-aspartate + ADP  (cytosol)
   Genes: k141_213_12 or k141_253_25 or k141_99_27

3. Aspartate-semialdehyde dehydrogenase, EC 1.2.1.11
   L-Aspartate 4-semialdehyde + NADP+ + Phosphate <=> 4-Phospho-L-aspartate + H+ + NADPH  (cytosol)
   Genes: k141_167_67

4. L-allo-threonine dehydrogenase, EC 1.1.1.381
   L-Allo-threonine + NADP+ <=> L-2-Amino-3-oxobutanoate + H+ + NADPH  (cytosol)

5. Homoserine dehydrogenase (NADPH), EC 1.1.1.3
   L-Homoserine + NADP+ <=> L-Aspartate 4-semialdehyde + H+ + NADPH  (cytosol)
   Genes: k141_253_24 or k141_253_25

6. Dihydrodipicolinate synthase
   L-Aspartate 4-semialdehyde + Pyruvate => 2,3-Dihydrodipicolinate + 2 H2O + H+  (cytosol)
   Genes: k141_167_66

7. Dihydrodipicolinate reductase (NADPH), EC 1.3.1.26
   2,3-Dihydrodipicolinate + H+ + NADPH => NADP+ + 2,3,4,5-Tetrahydrodipicolinate  (cytosol)
   Genes: k141_167_65

8. Tetrahydrodipicolinate succinylase, EC 2.3.1.117
   H2O + Succinyl-CoA + 2,3,4,5-Tetrahydrodipicolinate => CoA + N-Succinyl-2-L-amino-6-oxoheptanedioate  (cytosol)

9. Succinyldiaminopimelate transaminase, EC 2.6.1.17
   2-Oxoglutarate + N-Succinyl-LL-2,6-diaminoheptanedioate <=> L-Glutamate + N-Succinyl-2-L-amino-6-oxoheptanedioate  (cytosol)
   Genes: k141_124_35 or k141_144_3 or k141_176_33 or k141_195_54 or k141_225_6 or k141_56_3 or k141_96_7

10. Homoserine kinase, EC 2.7.1.39
   ATP + L-Homoserine => ADP + H+ + O-Phospho-L-homoserine  (cytosol)

11. Threonine synthase, EC 4.2.3.1
   H2O + O-Phospho-L-homoserine => Phosphate + L-Threonine  (cytosol)
   Genes: k141_167_178 or k141_228_25

12. Threonine aldolase, EC 4.1.2.48, 4.1.2.5
   L-Threonine => Acetaldehyde + Glycine  (cytosol)
   Genes: k141_219_7 or k141_92_10

13. Succinyl-diaminopimelate desuccinylase, EC 3.5.1.18
   H2O + N-Succinyl-LL-2,6-diaminoheptanedioate => LL-2,6-Diaminoheptanedioate + Succinate  (cytosol)
   Genes: k141_195_22

14. Diaminopimelate epimerase, EC 5.1.1.7
   LL-2,6-Diaminoheptanedioate <=> Meso-2,6-Diaminoheptanedioate  (cytosol)
   Genes: k141_79_18

15. Diaminopimelate decarboxylase, EC 4.1.1.20
   Meso-2,6-Diaminoheptanedioate + H+ => CO2 + L-Lysine  (cytosol)
   Genes: k141_79_20

16. Lysine decarboxylase, EC 4.1.1.18
   H+ + L-Lysine => 1,5-Diaminopentane + CO2  (cytosol)
   Genes: k141_147_41

17. L-allo-Threonine Aldolase
   L-Allo-threonine => Acetaldehyde + Glycine  (cytosol)
   Genes: k141_92_10

Genes: k141_216_7, k141_167_67, k141_213_12, k141_253_25, k141_99_27, k141_79_20, k141_79_18, k141_167_65, k141_167_66, k141_253_24, k141_147_41, k141_195_22, k141_124_35, k141_144_3, k141_176_33, k141_195_54, k141_225_6, k141_56_3, k141_96_7, k141_219_7, k141_92_10, k141_167_178, k141_228_25

Subsystem: Threonine and Lysine Metabolism